Primary bile acid biosynthesis in Bacteroides coprocola (metagenomic species pangenome msp_0043)
Subsystem of Gut microbiome atlas model msp_0043, a genome-scale metabolic model of Bacteroides coprocola (metagenomic species pangenome msp_0043). It holds 8 reactions.
The model file names no subsystems; reactions are grouped by the subsystem or pathway that their identifiers have in BiGG, VMH, KEGG or MetaCyc, so a group may be only a fragment of its pathway.

- H2O + Taurocholate ⇌ Taurine + Cholate in the cytosol. Taurocholate amidohydrolase (EC 3.5.1.24), no gene assigned.
- H2O + Taurochenodeoxycholate ⇌ Taurine + Chenodiol in the cytosol. chenodeoxycholoyltaurine amidohydrolase (EC 3.5.1.24, 3.5.1.74), no gene assigned.
- H2O + Glycochenodeoxycholate ⇌ Glycine + Chenodiol in the cytosol. Glycochenodeoxycholate amidohydrolase (EC 3.5.1.24), no gene assigned.
- H2O + Glycocholate ⇌ Glycine + Cholate in the cytosol. Glycocholate amidohydrolase (EC 3.5.1.24), no gene assigned.
- NADH + H+ + 7alpha-Hydroxy-5beta-cholestan-3-one → NAD + 5beta-Cholestane-3alpha,7alpha-diol in the cytosol. 3alpha,7alpha-Dihydroxy-5beta-cholestane:NAD+ oxidoreductase (EC 1.1.1.50, 1.1.1.53), no gene assigned.
- NADPH + H+ + 7alpha-Hydroxy-5beta-cholestan-3-one → NADP + 5beta-Cholestane-3alpha,7alpha-diol in the cytosol. 3alpha,7alpha-Dihydroxy-5beta-cholestane:NADP+ oxidoreductase (EC 1.1.1.50, 1.1.1.53), no gene assigned.
- NADH + H+ + 7alpha,12alpha-Dihydroxy-5beta-cholestan-3-one → NAD + 3alpha,7alpha,12alpha-Trihydroxycoprostane in the cytosol. 3alpha,7alpha,12alpha-Trihydroxy-5beta-cholestane:NAD+ (EC 1.1.1.50, 1.1.1.53), no gene assigned.
- NADPH + H+ + 7alpha,12alpha-Dihydroxy-5beta-cholestan-3-one → NADP + 3alpha,7alpha,12alpha-Trihydroxycoprostane in the cytosol. 3alpha,7alpha,12alpha-Trihydroxy-5beta-cholestane:NADP+ (EC 1.1.1.50, 1.1.1.53), no gene assigned.